One subsystem of RBA model of TFA model of The Consensus Genome-Scale Metabolic Model of Yeast (SchubertP/DeleteriousGenes), a genome-scale metabolic model of Saccharomyces cerevisiae S288C: 9 reactions and 4 genes.

reaction | equation | compartment | EC | gene rule | PMID
spontaneous cis-aconitate(3-) to trans-aconitate | cis-aconitate -> trans-aconitate + flux forward coupling for R_ACONIs | cytoplasm | 5.3.3.7 | - | 11329290
trans-aconitate 3-methyltransferase | S-adenosyl-L-methionine + trans-aconitate -> (2E)-3-(methoxycarbonyl)pent-2-enedioic acid + S-adenosyl-L-homocysteine + fwd efficiency ACONMT_enzyme | cytoplasm | 2.1.1.145 | TMT1 [YER175C] | 15147181
spontaneous cis-aconitate(3-) to trans-aconitate (rev) | trans-aconitate -> cis-aconitate + flux reverse coupling for R_ACONIs | cytoplasm | 5.3.3.7 | - | 11329290
itaconate-CoA ligase (ADP-forming) | ATP [mitochondrion] + CoA [mitochondrion] + itaconate [mitochondrion] -> ADP [mitochondrion] + itaconyl-CoA [mitochondrion] + phosphate [mitochondrion] + flux forward coupling for R_ITCOALm [cytoplasm] + fwd efficiency ITCOALm_enzyme [cytoplasm] | several | 6.2.1.5 | LSC2 [YGR244C] and LSC1 [YOR142W] | 9874242
itaconate-CoA ligase (ADP-forming) (rev) | ADP [mitochondrion] + itaconyl-CoA [mitochondrion] + phosphate [mitochondrion] -> ATP [mitochondrion] + CoA [mitochondrion] + itaconate [mitochondrion] + flux reverse coupling for R_ITCOALm [cytoplasm] + rev efficiency ITCOALm_enzyme [cytoplasm] | several | 6.2.1.5 | LSC2 [YGR244C] and LSC1 [YOR142W] | 9874242
spontaneous cis-aconitate(3-) to trans-aconitate | cis-aconitate [mitochondrion] -> trans-aconitate [mitochondrion] + flux forward coupling for R_r_1008 [cytoplasm] | several | - | - | 11329290
spontaneous cis-aconitate(3-) to trans-aconitate (rev) | trans-aconitate [mitochondrion] -> cis-aconitate [mitochondrion] + flux reverse coupling for R_r_1008 [cytoplasm] | several | - | - | 11329290
4-hydroxy-4-methyl-2-oxoglutarate pyruvate-lyase (pyruvate-forming) | 4-hydroxy-4-methyl-2-oxoglutarate -> 2 pyruvate + flux forward coupling for R_r_4184 + fwd efficiency r_4184_enzyme | cytoplasm | 4.1.1.3, 4.1.3.17 | YER010C | -
4-hydroxy-4-methyl-2-oxoglutarate pyruvate-lyase (pyruvate-forming) (rev) | 2 pyruvate -> 4-hydroxy-4-methyl-2-oxoglutarate + flux reverse coupling for R_r_4184 + rev efficiency r_4184_enzyme | cytoplasm | 4.1.1.3, 4.1.3.17 | YER010C | -

Genes: TMT1, LSC2, LSC1, YER010C

Subsystem: C5-branched dibasic acid metabolism